Bacteroides (TobyL98/RP2_gutFBA): Starch and sucrose metabolism
Organism: Phocaeicola vulgatus ATCC 8482
21 reactions and 22 genes.

- 8 H2O + glycogen, structure 2 (glycogenin-1,6-{7[1,4-Glc], 4[1,4-Glc]}) → 8 D-glucose + glycogen, structure 4 (glycogenin-1,6-{2[1,4-Glc], [1,4-Glc]}) in the extracellular space. alpha-amylase, extracellular (glygn2 -> glygn4), no gene assigned.
- H2O + glycogen, structure 4 (glycogenin-1,6-{2[1,4-Glc], [1,4-Glc]}) → D-glucose + glycogen, structure 5 (glycogenin-2[1,4-Glc]) in the extracellular space. oligo-1,6-glucosidase (glygn4 -> glygn5), extracellular, no gene assigned.
- H2O + glycogen, structure 5 (glycogenin-2[1,4-Glc]) → Maltose + Tyr-194 of apo-glycogenin protein (primer for glycogen synthesis) in the extracellular space. glucoamylase, extracellular (glygn5 -> malt), no gene assigned.
- 299 H2O + Amylopectin, 900 repeat units → 300 maltotriose in the extracellular space. Amylopectin hydrolysis, no gene assigned.
- 199 H2O + amylose (n=300 repeat units, alpha-1,4-glc) → 100 D-glucose + 100 Maltose in the extracellular space. amylose hydrolysis by alpha-1,4-amylase, no gene assigned.
- H2O + cellobiose → 2 D-glucose in the cytosol. 1,4-beta-D-Glucan glucohydrolase (EC 3.2.1.21, 3.2.1.74), encoded by 435590.12.peg.1246 or 435590.12.peg.791 or 435590.12.peg.137 or 435590.12.peg.589.
- H2O + alpha-Methyl-D-glucoside ⇌ methanol + D-glucose in the cytosol. beta-glucosidase (methyl-alpha-D-glucoside), encoded by 435590.12.peg.1246 or 435590.12.peg.791 or 435590.12.peg.137 or 435590.12.peg.589.
- H2O + beta-Methylglucoside ⇌ methanol + D-glucose in the cytosol. beta-glucosidase, encoded by 435590.12.peg.1246 or 435590.12.peg.791 or 435590.12.peg.137 or 435590.12.peg.589.
- H2O + cellobiose ⇌ 2 beta D-glucose in the cytosol. 1,4-beta-D-Glucan glucohydrolase, reversible, encoded by 435590.12.peg.1246 or 435590.12.peg.791 or 435590.12.peg.137 or 435590.12.peg.589.
- H+ + phosphate + Glycogen ⇌ D-Glucose 1-phosphate + glycogen(n-1) in the cytosol. Glycogen phosphorylase, encoded by 435590.12.peg.3798 or 435590.12.peg.3751.
- H+ + CTP + D-Glucose 1-phosphate ⇌ Diphosphate + CDPglucose in the cytosol. Glucose-1-phosphate cytidylyltransferase (EC 2.7.7.33), encoded by 435590.12.peg.4295.
- H2O + maltotriose → Maltose + D-glucose in the cytosol. Maltodextrin glucosidase (maltotriose) (EC 3.2.1.20), no gene assigned.
- Maltose + maltotriose → D-glucose + Maltotetraose in the cytosol. Amylomaltase (maltotriose) (EC 2.4.1.25), encoded by 435590.12.peg.1486.
- Maltose + Maltotetraose → D-glucose + maltopentaose in the cytosol. Amylomaltase (maltotetraose) (EC 2.4.1.25), encoded by 435590.12.peg.1486.
- Maltose + maltopentaose → D-glucose + Maltohexaose in the cytosol. Amylomaltase (maltopentaose) (EC 2.4.1.25), encoded by 435590.12.peg.1486.
- Maltose + Maltohexaose → D-glucose + maltoheptaose in the cytosol. Amylomaltase (maltohexaose) (EC 2.4.1.25), encoded by 435590.12.peg.1486.
- H2O + Maltose → 2 D-glucose in the cytosol. alpha-glucosidase (EC 3.2.1.20), encoded by (435590.12.peg.800 or 435590.12.peg.139 or 435590.12.peg.662 or 435590.12.peg.122 or 435590.12.peg.1197) or (435590.12.peg.222 or 435590.12.peg.1938).
- Acetyl-CoA + Maltose ⇌ CoA + Acetyl-maltose in the cytosol. maltose O-acetyltransferase (EC 2.3.1.79), encoded by 435590.12.peg.737 or 435590.12.peg.1662 or 435590.12.peg.4450 or 435590.12.peg.3488.
- D-Glucose 6-phosphate + UDPglucose → H+ + UDP + alpha,alpha-Trehalose 6-phosphate in the cytosol. alpha,alpha-trehalose-phosphate synthase (UDP-forming) (EC 2.4.1.15), encoded by 435590.12.peg.3473.
- H2O + alpha,alpha-Trehalose 6-phosphate → phosphate + Trehalose in the cytosol. trehalose-phosphatase (EC 3.1.3.12), encoded by 435590.12.peg.3473.
- H2O + Trehalose → 2 D-glucose in the cytosol. alpha,alpha-trehalase (EC 3.2.1.28), encoded by (435590.12.peg.394 or 435590.12.peg.397) or (435590.12.peg.394 or 435590.12.peg.397).

Genes: 435590.12.peg.1486, 435590.12.peg.1246, 435590.12.peg.791, 435590.12.peg.137, 435590.12.peg.589, 435590.12.peg.4295, 435590.12.peg.3798, 435590.12.peg.3751, 435590.12.peg.800, 435590.12.peg.139, 435590.12.peg.662, 435590.12.peg.122, 435590.12.peg.1197, 435590.12.peg.222, 435590.12.peg.1938, 435590.12.peg.737, 435590.12.peg.1662, 435590.12.peg.4450, 435590.12.peg.3488, 435590.12.peg.3473, 435590.12.peg.394, 435590.12.peg.397